One subsystem of blankName (saracardoso/Metabolic_Models), a genome-scale metabolic model of Homo sapiens: 18 reactions and 18 genes.

- 2-amino-3-oxoadipate + H+ → 5-aminolevulinate + CO2 in the mitochondria. MAR04657 (EC 2.3.1.37), encoded by ALAS1 or ALAS2 or CPNE7. PMID 7592562. Closed in the default model.
- 2 5-aminolevulinate → H+ + 2 H2O + porphobilinogen in the cytosol. MAR04744 (EC 4.2.1.24), encoded by ALAD. PMID 15144063, 2394940. Closed in the default model.
- H2O + 4 porphobilinogen → 4 H+ + hydroxymethylbilane + 4 NH3 in the cytosol. MAR04746 (EC 2.5.1.61), encoded by HMBS. PMID 1418238.
- hydroxymethylbilane → H2O + uroporphyrinogen III in the cytosol. MAR04748 (EC 4.2.1.75), encoded by UROS. PMID 3138984, 6466301, 7092213.
- 4 H+ + uroporphyrinogen III → 4 CO2 + coproporphyrinogen III in the cytosol. MAR04750 (EC 4.1.1.37), encoded by UROD. Closed in the default model.
- coproporphyrinogen III + 2 H+ + O2 → 2 CO2 + 2 H2O + protoporphyrinogen IX in the cytosol. MAR04752 (EC 1.3.3.3), encoded by CPOX. PMID 11248690, 16176984, 16239244.
- 3 O2 + protoporphyrinogen IX → 3 H2O2 + protoporphyrin in the cytosol. MAR04757 (EC 1.3.3.4), encoded by PPOX.
- coproporphyrin III + 6 H+ ⇌ coproporphyrinogen III in the cytosol. MAR04770, no gene assigned. PMID 11281297.
- 6 H+ + uroporphyrin I ⇌ uroporphyrinogen III in the cytosol. MAR04769, no gene assigned. PMID 11281297.
- H2O + uroporphyrinogen I ⇌ hydroxymethylbilane in the cytosol. MAR04771, no gene assigned.
- 3 O2 + protoporphyrinogen IX → 3 H2O2 + protoporphyrin in the mitochondria. MAR04755 (EC 1.3.3.4), encoded by PPOX. PMID 14535846, 16621625, 9578577.
- Fe2+ [mitochondria] + protoporphyrin [mitochondria] → 2 H+ [cytosol] + heme [mitochondria]. MAR04758 (EC 4.99.1.1), encoded by FECH. PMID 11175906, 11215517, 11853551, 11947230, 1624416, 182145, 2310748, 3196293, 3702737, 406931, 6425295, 7309736, 8818224, 9712849, 9808757.
- biliverdin + H+ + NADH → bilirubin + NAD+ in the cytosol. MAR04764 (EC 1.3.1.24), encoded by BLVRB or BLVRA. Closed in the default model.
- 4 H+ + uroporphyrinogen I → 4 CO2 + coproporphyrinogen I in the cytosol. MAR04772 (EC 4.1.1.37), encoded by UROD. PMID 17360334.
- coproporphyrin I + 6 H+ ⇌ coproporphyrinogen I in the cytosol. MAR04773, no gene assigned. PMID 11281297.
- biliverdin + H+ + NADPH → bilirubin + NADP+ in the cytosol. MAR08634 (EC 1.5.1.30, 1.3.1.24), encoded by BLVRB or BLVRA. Closed in the default model.
- 4 Fe2+ + 4 H+ + O2 → 4 Fe3+ + 2 H2O in the extracellular. MAR03991 (EC 1.16.3.1), encoded by CP or HPS3 or FXN or FTH1 or FTMT. PMID 16405854, 2154449, 9162052, 9722559.
- ascorbate + 2 Fe3+ → dehydroascorbic acid + 2 Fe2+ + 2 H+ in the extracellular. MAR06395 (EC 1.-.-.-), encoded by CYBRD1.

Subsystem: Porphyrin metabolism